One subsystem of bin50_IDBA_re-assembly_contigs.fa_assembly.RAST.mdl (vicru93/Community-scale-metabolic-modelling-in-AD), a genome-scale metabolic model of an organism or community that the file does not name: 34 reactions and 49 genes.
The model file names no subsystems; reactions are grouped by the subsystem or pathway that their identifiers have in BiGG, VMH, KEGG or MetaCyc, so a group may be only a fragment of its pathway.

1. Lead (Pb+2) ABC transporter
   H2O [cytosol] + ATP [cytosol] + Pb [cytosol] -> ADP [cytosol] + Phosphate [cytosol] + H+ [cytosol] + Pb [extracellular space]
   Genes: bin50_IDBA_re-assembly_contigs.fa_assembly.RAST.CDS.1618 and bin50_IDBA_re-assembly_contigs.fa_assembly.RAST.CDS.434 and bin50_IDBA_re-assembly_contigs.fa_assembly.RAST.CDS.685
   MetaNetX MNXR136339

2. Copper transport via ABC system
   H2O [cytosol] + ATP [cytosol] + Cu2+ [extracellular space] -> ADP [cytosol] + Phosphate [cytosol] + Cu2+ [cytosol] + H+ [cytosol]
   Genes: bin50_IDBA_re-assembly_contigs.fa_assembly.RAST.CDS.1618 and bin50_IDBA_re-assembly_contigs.fa_assembly.RAST.CDS.434 and bin50_IDBA_re-assembly_contigs.fa_assembly.RAST.CDS.685
   MetaNetX MNXR96952

3. hexanesulfonate transport via ABC system
   H2O [cytosol] + ATP [cytosol] + hexanesulfonate [extracellular space] -> ADP [cytosol] + Phosphate [cytosol] + H+ [cytosol] + hexanesulfonate [cytosol]
   Genes: bin50_IDBA_re-assembly_contigs.fa_assembly.RAST.CDS.16_mRNA and bin50_IDBA_re-assembly_contigs.fa_assembly.RAST.CDS.14 and bin50_IDBA_re-assembly_contigs.fa_assembly.RAST.CDS.14_mRNA and bin50_IDBA_re-assembly_contigs.fa_assembly.RAST.CDS.16
   MetaNetX MNXR100620

4. phosphate-transporting ATPase, EC 7.3.2.1, 3.6.3.27
   H2O [cytosol] + ATP [cytosol] + Phosphate [extracellular space] -> ADP [cytosol] + 2 Phosphate [cytosol] + H+ [cytosol]
   Genes: (bin50_IDBA_re-assembly_contigs.fa_assembly.RAST.CDS.582_mRNA and bin50_IDBA_re-assembly_contigs.fa_assembly.RAST.CDS.1513_mRNA and bin50_IDBA_re-assembly_contigs.fa_assembly.RAST.CDS.582 and bin50_IDBA_re-assembly_contigs.fa_assembly.RAST.CDS.1513 and bin50_IDBA_re-assembly_contigs.fa_assembly.RAST.CDS.583_mRNA and bin50_IDBA_re-assembly_contigs.fa_assembly.RAST.CDS.583) or (bin50_IDBA_re-assembly_contigs.fa_assembly.RAST.CDS.666_mRNA and bin50_IDBA_re-assembly_contigs.fa_assembly.RAST.CDS.1490_mRNA and bin50_IDBA_re-assembly_contigs.fa_assembly.RAST.CDS.1119 and bin50_IDBA_re-assembly_contigs.fa_assembly.RAST.CDS.666 and bin50_IDBA_re-assembly_contigs.fa_assembly.RAST.CDS.1119_mRNA and bin50_IDBA_re-assembly_contigs.fa_assembly.RAST.CDS.1490)
   MetaNetX MNXR102870

5. ATP phosphohydrolase (taurine-importing), EC 3.6.3.36
   H2O [cytosol] + ATP [cytosol] + Taurine [extracellular space] -> ADP [cytosol] + Phosphate [cytosol] + H+ [cytosol] + Taurine [cytosol]
   Genes: bin50_IDBA_re-assembly_contigs.fa_assembly.RAST.CDS.16_mRNA and bin50_IDBA_re-assembly_contigs.fa_assembly.RAST.CDS.14 and bin50_IDBA_re-assembly_contigs.fa_assembly.RAST.CDS.14_mRNA and bin50_IDBA_re-assembly_contigs.fa_assembly.RAST.CDS.16

6. Butyro-betaine ABC transport
   H2O [cytosol] + ATP [cytosol] + Butyro-betaine [extracellular space] -> ADP [cytosol] + Phosphate [cytosol] + H+ [cytosol] + Butyro-betaine [cytosol]
   Genes: bin50_IDBA_re-assembly_contigs.fa_assembly.RAST.CDS.902_mRNA and bin50_IDBA_re-assembly_contigs.fa_assembly.RAST.CDS.1637 and bin50_IDBA_re-assembly_contigs.fa_assembly.RAST.CDS.1637_mRNA and bin50_IDBA_re-assembly_contigs.fa_assembly.RAST.CDS.1638_mRNA and bin50_IDBA_re-assembly_contigs.fa_assembly.RAST.CDS.1638 and bin50_IDBA_re-assembly_contigs.fa_assembly.RAST.CDS.902
   MetaNetX MNXR134809

7. Glycine betaine transport via ABC system, EC 3.A.1.12.-
   H2O [cytosol] + ATP [cytosol] + BET [extracellular space] -> ADP [cytosol] + Phosphate [cytosol] + H+ [cytosol] + BET [cytosol]
   Genes: bin50_IDBA_re-assembly_contigs.fa_assembly.RAST.CDS.902_mRNA and bin50_IDBA_re-assembly_contigs.fa_assembly.RAST.CDS.1637 and bin50_IDBA_re-assembly_contigs.fa_assembly.RAST.CDS.1637_mRNA and bin50_IDBA_re-assembly_contigs.fa_assembly.RAST.CDS.1638_mRNA and bin50_IDBA_re-assembly_contigs.fa_assembly.RAST.CDS.1638 and bin50_IDBA_re-assembly_contigs.fa_assembly.RAST.CDS.902
   MetaNetX MNXR100314

8. arsenobetaine transport in via ABC system
   H2O [cytosol] + ATP [cytosol] + ARSENOBETAINE [extracellular space] -> ADP [cytosol] + Phosphate [cytosol] + H+ [cytosol] + ARSENOBETAINE [cytosol]
   Genes: bin50_IDBA_re-assembly_contigs.fa_assembly.RAST.CDS.902_mRNA and bin50_IDBA_re-assembly_contigs.fa_assembly.RAST.CDS.1637 and bin50_IDBA_re-assembly_contigs.fa_assembly.RAST.CDS.1637_mRNA and bin50_IDBA_re-assembly_contigs.fa_assembly.RAST.CDS.1638_mRNA and bin50_IDBA_re-assembly_contigs.fa_assembly.RAST.CDS.1638 and bin50_IDBA_re-assembly_contigs.fa_assembly.RAST.CDS.902
   MetaNetX MNXR134963

9. cysteate transport via ABC system
   H2O [cytosol] + ATP [cytosol] + L-Cysteate [extracellular space] -> ADP [cytosol] + Phosphate [cytosol] + H+ [cytosol] + L-Cysteate [cytosol]
   Genes: bin50_IDBA_re-assembly_contigs.fa_assembly.RAST.CDS.16_mRNA and bin50_IDBA_re-assembly_contigs.fa_assembly.RAST.CDS.14 and bin50_IDBA_re-assembly_contigs.fa_assembly.RAST.CDS.14_mRNA and bin50_IDBA_re-assembly_contigs.fa_assembly.RAST.CDS.16
   MetaNetX MNXR101033

10. MOPS transport via ABC system
   H2O [cytosol] + ATP [cytosol] + MOPS [extracellular space] -> ADP [cytosol] + Phosphate [cytosol] + H+ [cytosol] + MOPS [cytosol]
   Genes: bin50_IDBA_re-assembly_contigs.fa_assembly.RAST.CDS.16_mRNA and bin50_IDBA_re-assembly_contigs.fa_assembly.RAST.CDS.14 and bin50_IDBA_re-assembly_contigs.fa_assembly.RAST.CDS.14_mRNA and bin50_IDBA_re-assembly_contigs.fa_assembly.RAST.CDS.16
   MetaNetX MNXR101703

11. Biotin ABC transporter
   H2O [cytosol] + ATP [cytosol] + BIOT [extracellular space] -> ADP [cytosol] + Phosphate [cytosol] + H+ [cytosol] + BIOT [cytosol]
   Genes: bin50_IDBA_re-assembly_contigs.fa_assembly.RAST.CDS.1435_mRNA and bin50_IDBA_re-assembly_contigs.fa_assembly.RAST.CDS.1434 and bin50_IDBA_re-assembly_contigs.fa_assembly.RAST.CDS.1435 and bin50_IDBA_re-assembly_contigs.fa_assembly.RAST.CDS.1434_mRNA
   MetaNetX MNXR134811

12. ABC-type manganese permease complex, EC 3.6.3.35
   H2O [cytosol] + ATP [cytosol] + Mn2+ [extracellular space] -> ADP [cytosol] + Phosphate [cytosol] + Mn2+ [cytosol] + H+ [cytosol]
   Genes: bin50_IDBA_re-assembly_contigs.fa_assembly.RAST.CDS.612 and bin50_IDBA_re-assembly_contigs.fa_assembly.RAST.CDS.614_mRNA and bin50_IDBA_re-assembly_contigs.fa_assembly.RAST.CDS.614 and bin50_IDBA_re-assembly_contigs.fa_assembly.RAST.CDS.1450
   Rhea 17366; MetaNetX MNXR101680

13. L-cystine transport via ABC system, EC 3.A.1.3.-
   H2O [cytosol] + ATP [cytosol] + L-Cystine [extracellular space] -> ADP [cytosol] + Phosphate [cytosol] + H+ [cytosol] + L-Cystine [cytosol]
   Genes: bin50_IDBA_re-assembly_contigs.fa_assembly.RAST.CDS.1050 and bin50_IDBA_re-assembly_contigs.fa_assembly.RAST.CDS.1051_mRNA and bin50_IDBA_re-assembly_contigs.fa_assembly.RAST.CDS.1051 and bin50_IDBA_re-assembly_contigs.fa_assembly.RAST.CDS.1050_mRNA and bin50_IDBA_re-assembly_contigs.fa_assembly.RAST.CDS.1052_mRNA and bin50_IDBA_re-assembly_contigs.fa_assembly.RAST.CDS.1052
   MetaNetX MNXR97003

14. Tetrathionate transport in via proton symport
   H+ [extracellular space] + Tetrathionate [extracellular space] <-> H+ [cytosol] + Tetrathionate [cytosol]
   MetaNetX MNXR135015

15. hydrogen transport via diffusion (extracellular to periplasm)
   H2 [cytosol] <-> H2 [extracellular space]
   MetaNetX MNXR100495

16. D-lactate transport via proton symport (periplasm)
   H+ [extracellular space] + D-Lactate [extracellular space] <-> H+ [cytosol] + D-Lactate [cytosol]
   MetaNetX MNXR97838

17. 4-Hydroxybenzoate transport via proton symport
   H+ [extracellular space] + 4-Hydroxybenzoate [extracellular space] -> 4-Hydroxybenzoate [cytosol] + H+ [cytosol]
   MetaNetX MNXR105109

18. AMP transport in/out via proton symport
   AMP [extracellular space] + H+ [extracellular space] -> AMP [cytosol] + H+ [cytosol]
   MetaNetX MNXR95831

19. Glutathione transport via proton symport
   GSH [extracellular space] + H+ [extracellular space] -> GSH [cytosol] + H+ [cytosol]
   MetaNetX MNXR137062

20. citrate transport in via Co complex
   H+ [extracellular space] + Citrate [extracellular space] + Co2+ [extracellular space] -> H+ [cytosol] + Citrate [cytosol] + Co2+ [cytosol]
   MetaNetX MNXR96743

21. riboflavin transport in via proton symport
   H+ [extracellular space] + Riboflavin [extracellular space] -> H+ [cytosol] + Riboflavin [cytosol]
   MetaNetX MNXR104030

22. iron (III) dicitrate transport via ABC system
   H2O [cytosol] + ATP [cytosol] + 2 Citrate [extracellular space] + fe3 [extracellular space] -> ADP [cytosol] + Phosphate [cytosol] + H+ [cytosol] + 2 Citrate [cytosol] + fe3 [cytosol]
   MetaNetX MNXR99538

23. chorismate transport in/out via proton symport
   H+ [extracellular space] + Chorismate [extracellular space] -> H+ [cytosol] + Chorismate [cytosol]
   MetaNetX MNXR96710

24. ZN2t4
   Zn2+ [cytosol] + H+ [extracellular space] + K+ [extracellular space] -> Zn2+ [extracellular space] + H+ [cytosol] + K+ [cytosol]
   MetaNetX MNXR105279

25. isocitrate transport in via Mg complex
   H+ [extracellular space] + Mg [extracellular space] + Isocitrate [extracellular space] -> H+ [cytosol] + Mg [cytosol] + Isocitrate [cytosol]
   MetaNetX MNXR100786

26. D-glucose transport via PEP:Pyr PTS
   D-Glucose [extracellular space] + Phosphoenolpyruvate [cytosol] -> Pyruvate [cytosol] + D-glucose-6-phosphate [cytosol]
   MetaNetX MNXR100237

27. nitrate transport in via proton symport
   H+ [extracellular space] + Nitrate [extracellular space] -> H+ [cytosol] + Nitrate [cytosol]
   MetaNetX MNXR101993

28. Nitrate reductase cytochrome-c type (2 protons translocated)
   3 H+ [extracellular space] + Nitrate [cytosol] + Cytochrome c2+ [cytosol] -> H2O [cytosol] + Nitrite [cytosol] + Cytochrome c3+ [cytosol]
   Genes: bin50_IDBA_re-assembly_contigs.fa_assembly.RAST.CDS.1488 and bin50_IDBA_re-assembly_contigs.fa_assembly.RAST.CDS.1488_mRNA
   MetaNetX MNXR137933

29. cytochrome-c reductase (ubiquinol: 2 protons)
   Ubiquinol-8 [cytosol] + 2 Cytochrome c3+ [cytosol] -> 2 H+ [extracellular space] + Ubiquinone-8 [cytosol] + 2 Cytochrome c2+ [cytosol]
   Genes: bin50_IDBA_re-assembly_contigs.fa_assembly.RAST.CDS.1499_mRNA and bin50_IDBA_re-assembly_contigs.fa_assembly.RAST.CDS.1499 and bin50_IDBA_re-assembly_contigs.fa_assembly.RAST.CDS.1498 and bin50_IDBA_re-assembly_contigs.fa_assembly.RAST.CDS.1498_mRNA
   MetaNetX MNXR137921

30. cytochrome-c oxidase (2 protons translocated)
   0.5 O2 [cytosol] + 4 H+ [cytosol] + 3 Cytochrome c2+ [cytosol] <-> H2O [cytosol] + 2 H+ [extracellular space] + 3 Cytochrome c3+ [cytosol]
   Genes: bin50_IDBA_re-assembly_contigs.fa_assembly.RAST.CDS.399_mRNA and bin50_IDBA_re-assembly_contigs.fa_assembly.RAST.CDS.398 and bin50_IDBA_re-assembly_contigs.fa_assembly.RAST.CDS.399 and bin50_IDBA_re-assembly_contigs.fa_assembly.RAST.CDS.398_mRNA
   MetaNetX MNXR137923

31. folate transport via proton simport
   H+ [extracellular space] + Folate [extracellular space] -> H+ [cytosol] + Folate [cytosol]
   MetaNetX MNXR99612

32. GMP transport via proton symport
   H+ [extracellular space] + GMP [extracellular space] -> H+ [cytosol] + GMP [cytosol]
   MetaNetX MNXR100385

33. cytochrome oxidase cbb3 (Ubiquinol-8: 2 protons)
   cytochrome-cbb-red [cytosol] + 0.5 O2 [cytosol] + 4 H+ [cytosol] -> cytochrome-cbb-ox [cytosol] + H2O [cytosol] + 2 H+ [extracellular space]
   MetaNetX MNXR137932

34. cytochrome oxidase cbb3 (Ubiquinol-8: 2 protons)
   Ubiquinol-8 [cytosol] + cytochrome-cbb-ox [cytosol] -> 2 H+ [extracellular space] + Ubiquinone-8 [cytosol] + cytochrome-cbb-red [cytosol]
   MetaNetX MNXR137931

Genes: bin50_IDBA_re-assembly_contigs.fa_assembly.RAST.CDS.1618, bin50_IDBA_re-assembly_contigs.fa_assembly.RAST.CDS.434, bin50_IDBA_re-assembly_contigs.fa_assembly.RAST.CDS.685, bin50_IDBA_re-assembly_contigs.fa_assembly.RAST.CDS.16_mRNA, bin50_IDBA_re-assembly_contigs.fa_assembly.RAST.CDS.14, bin50_IDBA_re-assembly_contigs.fa_assembly.RAST.CDS.14_mRNA, bin50_IDBA_re-assembly_contigs.fa_assembly.RAST.CDS.16, bin50_IDBA_re-assembly_contigs.fa_assembly.RAST.CDS.582_mRNA, bin50_IDBA_re-assembly_contigs.fa_assembly.RAST.CDS.1513_mRNA, bin50_IDBA_re-assembly_contigs.fa_assembly.RAST.CDS.582, bin50_IDBA_re-assembly_contigs.fa_assembly.RAST.CDS.1513, bin50_IDBA_re-assembly_contigs.fa_assembly.RAST.CDS.583_mRNA, bin50_IDBA_re-assembly_contigs.fa_assembly.RAST.CDS.583, bin50_IDBA_re-assembly_contigs.fa_assembly.RAST.CDS.666_mRNA, bin50_IDBA_re-assembly_contigs.fa_assembly.RAST.CDS.1490_mRNA, bin50_IDBA_re-assembly_contigs.fa_assembly.RAST.CDS.1119, bin50_IDBA_re-assembly_contigs.fa_assembly.RAST.CDS.666, bin50_IDBA_re-assembly_contigs.fa_assembly.RAST.CDS.1119_mRNA, bin50_IDBA_re-assembly_contigs.fa_assembly.RAST.CDS.1490, bin50_IDBA_re-assembly_contigs.fa_assembly.RAST.CDS.902_mRNA, bin50_IDBA_re-assembly_contigs.fa_assembly.RAST.CDS.1637, bin50_IDBA_re-assembly_contigs.fa_assembly.RAST.CDS.1637_mRNA, bin50_IDBA_re-assembly_contigs.fa_assembly.RAST.CDS.1638_mRNA, bin50_IDBA_re-assembly_contigs.fa_assembly.RAST.CDS.1638, bin50_IDBA_re-assembly_contigs.fa_assembly.RAST.CDS.902, bin50_IDBA_re-assembly_contigs.fa_assembly.RAST.CDS.1435_mRNA, bin50_IDBA_re-assembly_contigs.fa_assembly.RAST.CDS.1434, bin50_IDBA_re-assembly_contigs.fa_assembly.RAST.CDS.1435, bin50_IDBA_re-assembly_contigs.fa_assembly.RAST.CDS.1434_mRNA, bin50_IDBA_re-assembly_contigs.fa_assembly.RAST.CDS.612, bin50_IDBA_re-assembly_contigs.fa_assembly.RAST.CDS.614_mRNA, bin50_IDBA_re-assembly_contigs.fa_assembly.RAST.CDS.614, bin50_IDBA_re-assembly_contigs.fa_assembly.RAST.CDS.1450, bin50_IDBA_re-assembly_contigs.fa_assembly.RAST.CDS.1488, bin50_IDBA_re-assembly_contigs.fa_assembly.RAST.CDS.1488_mRNA, bin50_IDBA_re-assembly_contigs.fa_assembly.RAST.CDS.1050, bin50_IDBA_re-assembly_contigs.fa_assembly.RAST.CDS.1051_mRNA, bin50_IDBA_re-assembly_contigs.fa_assembly.RAST.CDS.1051, bin50_IDBA_re-assembly_contigs.fa_assembly.RAST.CDS.1050_mRNA, bin50_IDBA_re-assembly_contigs.fa_assembly.RAST.CDS.1052_mRNA, bin50_IDBA_re-assembly_contigs.fa_assembly.RAST.CDS.1052, bin50_IDBA_re-assembly_contigs.fa_assembly.RAST.CDS.1499_mRNA, bin50_IDBA_re-assembly_contigs.fa_assembly.RAST.CDS.1499, bin50_IDBA_re-assembly_contigs.fa_assembly.RAST.CDS.1498, bin50_IDBA_re-assembly_contigs.fa_assembly.RAST.CDS.1498_mRNA, bin50_IDBA_re-assembly_contigs.fa_assembly.RAST.CDS.399_mRNA, bin50_IDBA_re-assembly_contigs.fa_assembly.RAST.CDS.398, bin50_IDBA_re-assembly_contigs.fa_assembly.RAST.CDS.399, bin50_IDBA_re-assembly_contigs.fa_assembly.RAST.CDS.398_mRNA

Subsystem: Transport